One subsystem of Burkholderia cepacia R1808 SEED model (ModelSEED/ProjectNotebooks), a genome-scale metabolic model of Burkholderia cepacia: 21 reactions and 13 genes.

reaction | equation | compartment | EC | gene rule | PMID
2',3'-Cyclic UMP 3'-nucleotidohydrolase | H2O + 2',3'-Cyclic UMP -> 3'-UMP | cytosol | 3.1.4.16 | peg.4091 | -
ATP:CMP phosphotransferase | ATP + CMP <-> ADP + CDP | cytosol | 2.7.4.14 | peg.2565 | -
ATP:nucleoside-diphosphate phosphatransferase | ATP + CDP <-> ADP + CTP | cytosol | 2.7.4.6 | peg.1391 | -
UTP:ammonia ligase(ADP-forming) | ATP + NH3 + UTP <-> ADP + Phosphate + CTP + 2 H+ | cytosol | 6.3.4.2 | peg.6132 | -
CTP aminohydrolase | H2O + CTP + H+ -> NH3 + UTP | cytosol | 3.5.4.13 | peg.6518 | -
ATP:nucleoside-diphosphate phosphatransferase | ATP + UDP <-> ADP + UTP | cytosol | 2.7.4.6 | peg.1391 | -
UTP:ammonia ligase(ADP-forming) | H2O + ATP + L-Glutamine + UTP -> ADP + Phosphate + L-Glutamate + CTP + 2 H+ | cytosol | 6.3.4.2 | peg.6132 | -
ATP:nucleoside-diphosphate phosphatransferase | ATP + IDP <-> ADP + ITP | cytosol | 2.7.4.6 | peg.1391 | -
5-Methylcytosine aminohydrolase | H2O + H+ + 5-Methylcytosine -> NH3 + Thymine | cytosol | 3.5.4.1 | peg.2762 | -
5,10-Methylenetetrahydrofolate:dUMP C-methyltransferase | 5-10-Methylenetetrahydrofolate + dUMP -> dTMP + Dihydrofolate | cytosol | 2.1.1.45 | peg.2525 | -
ATP:dTMP phosphotransferase | ATP + dTMP <-> ADP + dTDP | cytosol | 2.7.4.9 | peg.1315 | -
ATP:nucleoside-diphosphate phosphatransferase | ATP + dTDP <-> ADP + TTP | cytosol | 2.7.4.6 | peg.1391 | -
ATP:nucleoside-diphosphate phosphatransferase | ATP + dUDP <-> ADP + dUTP | cytosol | 2.7.4.6 | peg.1391 | -
2',3'-Cyclic CMP 3'-nucleotidohydrolase | H2O + 2',3'-Cyclic CMP -> 3'-CMP | cytosol | 3.1.4.16 | peg.4091 | -
Cytosine aminohydrolase | H2O + H+ + Cytosine -> NH3 + Uracil | cytosol | 3.5.4.1 | peg.2762 | -
UMP:pyrophosphate phosphoribosyltransferase | Uracil + PRPP -> PPi + UMP | cytosol | 2.4.2.9 | peg.1705 | -
deoxyuridine:orthophosphate 2-deoxy-D-ribosyltransferase | Phosphate + H+ + Deoxyuridine <-> Uracil + deoxyribose-1-phosphate | cytosol | 2.4.2.1 | peg.2011 | -
TRDR | NADPH + H+ + trdox <-> NADP + trdrd | cytosol | 1.8.1.9 | peg.1796 or peg.5084 or peg.5518 | -
ATP:CMP phosphotransferase | ATP + dCMP <-> ADP + dCDP | cytosol | 2.7.4.14 | peg.2565 | -
ATP:nucleoside-diphosphate phosphatransferase | ATP + dCDP <-> ADP + dCTP | cytosol | 2.7.4.6 | peg.1391 | -
dCTP aminohydrolase | H2O + H+ + dCTP -> NH3 + dUTP | cytosol | 3.5.4.13 | peg.6518 | -

Genes: peg.1315, peg.4091, peg.2565, peg.1391, peg.2762, peg.2525, peg.6518, peg.1796, peg.5084, peg.5518, peg.6132, peg.1705, peg.2011

Subsystem: pyrimidine conversions